One subsystem of Enterobacter-Hormaechei (paromita98/RECONSTRUCTION-OF-GENOME-SCALE-METABOLIC-MODEL), a genome-scale metabolic model of Enterobacter hormaechei: 23 reactions and 13 genes.

- H2O + NADP + 2,5-Dioxopentanoate <-> 2 H+ + 2-Oxoglutarate + NADPH in the cytosol. 2,5-dioxopentanoate:NADP+ 5-oxidoreductase (EC 1.2.1.26), encoded by NZ_CP035385_1_1187028_1185559 or NZ_CP035385_1_2208877_2210373 or NZ_CP035385_1_2261572_2263008 or NZ_CP035385_1_2338195_2339535 or NZ_CP035385_1_2487326_2485905 or NZ_CP035385_1_3870163_3868730 or NZ_CP035385_1_4301117_4299681 or NZ_CP035385_1_4646031_4644496 or NZ_CP035385_1_571692_573056 or NZ_CP035385_1_590638_589175.
- H2O + NAD + Acetaldehyde -> 2 H+ + NADH + Acetate in the cytosol. Acetaldehyde:NAD+ oxidoreductase (EC 1.2.1.5), encoded by NZ_CP035385_1_1187031_1185580 or NZ_CP035385_1_2208877_2210373 or NZ_CP035385_1_2261572_2263008 or NZ_CP035385_1_2338195_2339535 or NZ_CP035385_1_2487353_2485905 or NZ_CP035385_1_3870163_3868730 or NZ_CP035385_1_4301117_4299681 or NZ_CP035385_1_4646031_4644496 or NZ_CP035385_1_571692_573056 or NZ_CP035385_1_590638_589175.
- 2 H+ + NADH + beta-Alanine <-> H2O + NAD + 3-Aminopropanal in the cytosol. 3-aminopropanal:NAD+ oxidoreductase (EC 1.2.1.19, 1.5.1.35), encoded by NZ_CP035385_1_1187031_1185580 or NZ_CP035385_1_2208877_2210373 or NZ_CP035385_1_2261572_2263008 or NZ_CP035385_1_2487353_2485905 or NZ_CP035385_1_3870163_3868730 or NZ_CP035385_1_4301117_4299681 or NZ_CP035385_1_4646031_4644496 or NZ_CP035385_1_571692_573056 or NZ_CP035385_1_590638_589175.
- H2O + NAD + D-Glyceraldehyde -> 2 H+ + NADH + Glycerate in the cytosol. D-Glyceraldehyde:NAD+ oxidoreductase (EC 1.2.1.3, 1.1.1.70), encoded by NZ_CP035385_1_1187028_1185559 or NZ_CP035385_1_2208877_2210373 or NZ_CP035385_1_2261572_2263008 or NZ_CP035385_1_2487326_2485905 or NZ_CP035385_1_3870163_3868730 or NZ_CP035385_1_4301117_4299681 or NZ_CP035385_1_4646031_4644496 or NZ_CP035385_1_571692_573056 or NZ_CP035385_1_590638_589175.
- H2O + NADP + 4-Aminobutanal -> 2 H+ + NADPH + GABA in the cytosol. 4-Aminobutyraldehyde:NAD+ oxidoreductase (EC 1.2.1.3, 1.1.1.70), encoded by NZ_CP035385_1_1187028_1185559 or NZ_CP035385_1_2208877_2210373 or NZ_CP035385_1_2261572_2263008 or NZ_CP035385_1_2487326_2485905 or NZ_CP035385_1_3870163_3868730 or NZ_CP035385_1_4301117_4299681 or NZ_CP035385_1_4646031_4644496 or NZ_CP035385_1_571692_573056 or NZ_CP035385_1_590638_589175.
- H2O + NAD + 4-Aminobutanal -> 2 H+ + NADH + GABA in the cytosol. 4-aminobutanal:NAD+ 1-oxidoreductase (EC 1.2.1.19, 1.5.1.35), encoded by NZ_CP035385_1_1187028_1185559 or NZ_CP035385_1_2208877_2210373 or NZ_CP035385_1_2261572_2263008 or NZ_CP035385_1_2487326_2485905 or NZ_CP035385_1_3870163_3868730 or NZ_CP035385_1_4301117_4299681 or NZ_CP035385_1_4646031_4644496 or NZ_CP035385_1_571692_573056 or NZ_CP035385_1_590638_589175.
- H2O + NAD + Indoleacetaldehyde <-> 2 H+ + NADH + Indoleacetate in the cytosol. Indole-3-acetaldehyde:NAD+ oxidoreductase (EC 1.2.1.3, 1.1.1.70), encoded by NZ_CP035385_1_1187028_1185559 or NZ_CP035385_1_2208877_2210373 or NZ_CP035385_1_2261572_2263008 or NZ_CP035385_1_2487326_2485905 or NZ_CP035385_1_3870163_3868730 or NZ_CP035385_1_4301117_4299681 or NZ_CP035385_1_4646031_4644496 or NZ_CP035385_1_571692_573056 or NZ_CP035385_1_590638_589175.
- H2O + NAD + 2-Propyn-1-al <-> 2 H+ + NADH + Propynoate in the cytosol. 2-Propyn-1-al:NAD+ oxidoreductase (EC 1.2.1.3, 1.1.1.70), encoded by NZ_CP035385_1_1187028_1185559 or NZ_CP035385_1_2208877_2210373 or NZ_CP035385_1_2261572_2263008 or NZ_CP035385_1_2487326_2485905 or NZ_CP035385_1_3870163_3868730 or NZ_CP035385_1_4301117_4299681 or NZ_CP035385_1_4646031_4644496 or NZ_CP035385_1_571692_573056 or NZ_CP035385_1_590638_589175.
- 2 H2O + NAD + Glucurone -> 3 H+ + NADH + D-Glucarate in the cytosol. D-Glucuronolactone:NAD+ oxidoreductase (EC 1.2.1.3, 1.1.1.70), encoded by NZ_CP035385_1_1187028_1185559 or NZ_CP035385_1_2208877_2210373 or NZ_CP035385_1_2261572_2263008 or NZ_CP035385_1_2487326_2485905 or NZ_CP035385_1_3870163_3868730 or NZ_CP035385_1_4301117_4299681 or NZ_CP035385_1_4646031_4644496 or NZ_CP035385_1_571692_573056 or NZ_CP035385_1_590638_589175.
- H2O + NAD + 4-Trimethylammoniobutanal <-> 2 H+ + NADH + gamma-butyrobetaine in the cytosol. 4-Trimethylammoniobutanal:NAD+ 1-oxidoreductase (EC 1.2.1.47), encoded by NZ_CP035385_1_1187028_1185559 or NZ_CP035385_1_2208877_2210373 or NZ_CP035385_1_2261572_2263008 or NZ_CP035385_1_2487326_2485905 or NZ_CP035385_1_3870163_3868730 or NZ_CP035385_1_4301117_4299681 or NZ_CP035385_1_4646031_4644496 or NZ_CP035385_1_571692_573056 or NZ_CP035385_1_590638_589175.
- H2O + NAD + Protocatechuatealdehyde <-> 2 H+ + NADH + Homoprotocatechuate in the cytosol. 3,4-Dihydroxyphenylacetaldehyde:NAD+ oxidoreductase (EC 1.2.1.29), encoded by NZ_CP035385_1_1187031_1185580 or NZ_CP035385_1_2208877_2210373 or NZ_CP035385_1_2261572_2263008 or NZ_CP035385_1_2338195_2339535 or NZ_CP035385_1_2487353_2485905 or NZ_CP035385_1_3870163_3868730 or NZ_CP035385_1_4301126_4299681 or NZ_CP035385_1_4646031_4644496 or NZ_CP035385_1_571692_573056 or NZ_CP035385_1_590638_589175.
- H2O + NAD + 3-Oxo-2-methylpropanoate <-> 2 H+ + NADH + Methylmalonate in the cytosol. (S)-Methylmalonate semialdehyde:NAD+ oxidoreductase (EC 1.2.1.3, 1.1.1.70), encoded by NZ_CP035385_1_1187028_1185559 or NZ_CP035385_1_2208877_2210373 or NZ_CP035385_1_2261572_2263008 or NZ_CP035385_1_2487326_2485905 or NZ_CP035385_1_3870163_3868730 or NZ_CP035385_1_4301117_4299681 or NZ_CP035385_1_4646031_4644496 or NZ_CP035385_1_571692_573056 or NZ_CP035385_1_590638_589175.
- H2O + NAD + Imidazole acetaldehyde <-> 2 H+ + NADH + 4-Imidazoleacetate in the cytosol. Imidazole acetaldehyde:NAD+ oxidoreductase (EC 1.2.1.3, 1.1.1.70), encoded by NZ_CP035385_1_1187028_1185559 or NZ_CP035385_1_2208877_2210373 or NZ_CP035385_1_2261572_2263008 or NZ_CP035385_1_2487326_2485905 or NZ_CP035385_1_3870163_3868730 or NZ_CP035385_1_4301117_4299681 or NZ_CP035385_1_4646031_4644496 or NZ_CP035385_1_571692_573056 or NZ_CP035385_1_590638_589175.
- H2O + NAD + 3alpha,7alpha-Dihydroxy-5beta-cholestan-26-al <-> 2 H+ + NADH + 3alpha,7alpha-Dihydroxy-5beta-cholestanate in the cytosol. 3alpha,7alpha-Dihydroxy-5beta-cholestan-26-al:NAD+ oxidoreductase (EC 1.2.1.3, 1.1.1.70), encoded by NZ_CP035385_1_1187028_1185559 or NZ_CP035385_1_2208877_2210373 or NZ_CP035385_1_2261572_2263008 or NZ_CP035385_1_2487326_2485905 or NZ_CP035385_1_3870163_3868730 or NZ_CP035385_1_4301117_4299681 or NZ_CP035385_1_4646031_4644496 or NZ_CP035385_1_571692_573056 or NZ_CP035385_1_590638_589175.
- H2O + NAD + 3,4-Dihydroxymandelaldehyde <-> 2 H+ + NADH + Dihydroxymandelic acid in the cytosol. 3,4-Dihydroxymandelaldehyde:NAD+ oxidoreductase (EC 1.2.1.5), encoded by NZ_CP035385_1_1187031_1185580 or NZ_CP035385_1_2208877_2210373 or NZ_CP035385_1_2261572_2263008 or NZ_CP035385_1_2338195_2339535 or NZ_CP035385_1_2487353_2485905 or NZ_CP035385_1_3870163_3868730 or NZ_CP035385_1_4301117_4299681 or NZ_CP035385_1_4646031_4644496 or NZ_CP035385_1_571692_573056 or NZ_CP035385_1_590638_589175.
- H2O + NAD + 3-Methoxy-4-hydroxyphenylglycolaldehyde <-> 2 H+ + NADH + Vanillylmandelic acid in the cytosol. 3-Methoxy-4-hydroxyphenylglycolaldehyde:NAD+ oxidoreductase (EC 1.2.1.5), encoded by NZ_CP035385_1_1187031_1185580 or NZ_CP035385_1_2208877_2210373 or NZ_CP035385_1_2261572_2263008 or NZ_CP035385_1_2338195_2339535 or NZ_CP035385_1_2487353_2485905 or NZ_CP035385_1_3870163_3868730 or NZ_CP035385_1_4301117_4299681 or NZ_CP035385_1_4646031_4644496 or NZ_CP035385_1_571692_573056 or NZ_CP035385_1_590638_589175.
- H2O + NAD + 5-Hydroxyindoleacetaldehyde <-> 2 H+ + NADH + 5-Hydroxyindoleacetate in the cytosol. 5-Hydroxyindoleacetaldehyde:NAD+ oxidoreductase (EC 1.2.1.3, 1.1.1.70), encoded by NZ_CP035385_1_1187028_1185559 or NZ_CP035385_1_2208877_2210373 or NZ_CP035385_1_2261572_2263008 or NZ_CP035385_1_2487326_2485905 or NZ_CP035385_1_3870163_3868730 or NZ_CP035385_1_4301117_4299681 or NZ_CP035385_1_4646031_4644496 or NZ_CP035385_1_571692_573056 or NZ_CP035385_1_590638_589175.
- H2O + NAD + N4-Acetylaminobutanal <-> 2 H+ + NADH + 4-Acetamidobutanoate in the cytosol. N4-Acetylaminobutanal:NAD+ oxidoreductase (EC 1.2.1.3, 1.1.1.70), encoded by NZ_CP035385_1_1187028_1185559 or NZ_CP035385_1_2208877_2210373 or NZ_CP035385_1_2261572_2263008 or NZ_CP035385_1_2487326_2485905 or NZ_CP035385_1_3870163_3868730 or NZ_CP035385_1_4301117_4299681 or NZ_CP035385_1_4646031_4644496 or NZ_CP035385_1_571692_573056 or NZ_CP035385_1_590638_589175.
- H2O + NAD + 2-Chloroethanal <-> 2 H+ + NADH + Chloroacetic acid in the cytosol. Chloroacetaldehyde:NAD+ oxidoreductase (EC 1.2.1.3, 1.1.1.70), encoded by NZ_CP035385_1_1187028_1185559 or NZ_CP035385_1_2208877_2210373 or NZ_CP035385_1_2261572_2263008 or NZ_CP035385_1_2487326_2485905 or NZ_CP035385_1_3870163_3868730 or NZ_CP035385_1_4301117_4299681 or NZ_CP035385_1_4646031_4644496 or NZ_CP035385_1_571692_573056 or NZ_CP035385_1_590638_589175.
- H2O + NAD + Perillaldehyde <-> 2 H+ + NADH + Perillic acid in the cytosol. Aldehyde:NAD+ oxidoreductase (EC 1.2.1.3, 1.1.1.70), encoded by NZ_CP035385_1_1187028_1185559 or NZ_CP035385_1_2208877_2210373 or NZ_CP035385_1_2261572_2263008 or NZ_CP035385_1_2487326_2485905 or NZ_CP035385_1_3870163_3868730 or NZ_CP035385_1_4301117_4299681 or NZ_CP035385_1_4646031_4644496 or NZ_CP035385_1_571692_573056 or NZ_CP035385_1_590638_589175.
- H2O + NAD + octanal <-> 2 H+ + NADH + octanoate in the cytosol. 1-octanal dehydrogenase (NAD+) (EC 1.2.1.3, 1.1.1.70), encoded by NZ_CP035385_1_1187028_1185559 or NZ_CP035385_1_2208877_2210373 or NZ_CP035385_1_2261572_2263008 or NZ_CP035385_1_2487326_2485905 or NZ_CP035385_1_3870163_3868730 or NZ_CP035385_1_4301117_4299681 or NZ_CP035385_1_4646031_4644496 or NZ_CP035385_1_571692_573056 or NZ_CP035385_1_590638_589175.
- H2O + NAD + 1-Octanal <-> 2 H+ + NADH + octanoate in the cytosol. fatty aldehyde dehydrogenase (EC 1.2.1.3, 1.1.1.70), encoded by NZ_CP035385_1_1187028_1185559 or NZ_CP035385_1_2208877_2210373 or NZ_CP035385_1_2261572_2263008 or NZ_CP035385_1_2487326_2485905 or NZ_CP035385_1_3870163_3868730 or NZ_CP035385_1_4301117_4299681 or NZ_CP035385_1_4646031_4644496 or NZ_CP035385_1_571692_573056 or NZ_CP035385_1_590638_589175.
- H2O + NAD + 3-Butyn-1-al <-> 2 H+ + NADH + 3-Butynoate in the cytosol. 3-Butyn-1-al:NAD+ oxidoreductase (EC 1.2.1.3, 1.1.1.70), encoded by NZ_CP035385_1_1187028_1185559 or NZ_CP035385_1_2208877_2210373 or NZ_CP035385_1_2261572_2263008 or NZ_CP035385_1_2487326_2485905 or NZ_CP035385_1_3870163_3868730 or NZ_CP035385_1_4301117_4299681 or NZ_CP035385_1_4646031_4644496 or NZ_CP035385_1_571692_573056 or NZ_CP035385_1_590638_589175.

Genes: NZ_CP035385_1_1187028_1185559, NZ_CP035385_1_2208877_2210373, NZ_CP035385_1_2261572_2263008, NZ_CP035385_1_2338195_2339535, NZ_CP035385_1_2487326_2485905, NZ_CP035385_1_3870163_3868730, NZ_CP035385_1_4301117_4299681, NZ_CP035385_1_4646031_4644496, NZ_CP035385_1_571692_573056, NZ_CP035385_1_590638_589175, NZ_CP035385_1_1187031_1185580, NZ_CP035385_1_2487353_2485905, NZ_CP035385_1_4301126_4299681

Subsystem: limonene degradation IV (anaerobic)